One subsystem of Path2Models BMID000000141634, a genome-scale metabolic model of Shewanella baltica (strain OS155 / ATCC BAA-1091): 1 reaction and 2 genes.
The model assigns no subsystems; reactions are grouped by the KEGG pathway of their KEGG reaction, so a group may be only a fragment of its pathway. Arrows are two-way because the pipeline did not curate directions.

1. R05506, EC 2.3.1.-, 2.3.1.16
   CoA + 3-oxo-3-phenylpropionyl-CoA ⇌ acetyl-CoA(4-) + benzoyl-CoA  (intracellular)
   Genes: Sbal_0020 or Sbal_2761
   KEGG R05506

Genes: Sbal_0020, Sbal_2761

Subsystem: Ethylbenzene degradation